Cardiolipin Biosynthesis CL(15:0/a-17:0/a-17:0/25:0) (SMP0663226)

Organism: Rattus norvegicus
Category: Metabolite Pathway / Metabolic
Propagated by homology from SMP0222714

Summary
Cardiolipin (CL) is an important component of the inner mitochondrial membrane where it constitutes about 20% of the total lipid composition. It is essential for the optimal function of numerous enzymes that are involved in mitochondrial energy metabolism (Wikipedia). Cardiolipin biosynthesis occurs mainly in the mitochondria, but there also exists an alternative synthesis route for CDP-diacylglycerol that takes place in the endoplasmic reticulum. This second route may supplement this pathway. All membrane-localized enzymes are coloured dark green in the image. First, dihydroxyacetone phosphate (or glycerone phosphate) from glycolysis is used by the cytosolic enzyme glycerol-3-phosphate dehydrogenase [NAD(+)] to synthesize sn-glycerol 3-phosphate. Second, the mitochondrial outer membrane enzyme glycerol-3-phosphate acyltransferase esterifies an acyl-group to the sn-1 position of sn-glycerol 3-phosphate to form 1-acyl-sn-glycerol 3-phosphate (lysophosphatidic acid or LPA). Third, the enzyme 1-acyl-sn-glycerol-3-phosphate acyltransferase converts LPA into phosphatidic acid (PA or 1,2-diacyl-sn-glycerol 3-phosphate) by esterifying an acyl-group to the sn-2 position of the glycerol backbone. PA is then transferred to the inner mitochondrial membrane to continue cardiolipin synthesis. Fourth, magnesium-dependent phosphatidate cytidylyltransferase catalyzes the conversion of PA into CDP-diacylglycerol. Fifth, CDP-diacylglycerol--glycerol-3-phosphate 3-phosphatidyltransferase synthesizes phosphatidylglycerophosphate (PGP). Sixth, phosphatidylglycerophosphatase and protein-tyrosine phosphatase dephosphorylates PGP to form phosphatidylglycerol (PG). Last, cardiolipin synthase catalyzes the synthesis of cardiolipin by transferring a phosphatidyl group from a second CDP-diacylglycerol to PG. It requires a divalent metal cation cofactor.

References
PMID 15057822, PMID 22673903, PMID 15489334, PMID 15632090